Oscillatoria-nigro-viridis (paromita98/RECONSTRUCTION-OF-GENOME-SCALE-METABOLIC-MODEL): thiazole component of thiamine diphosphate biosynthesis II
Organism: an organism or community that the file does not name
9 reactions and 5 genes.

reaction | equation | compartment | EC | gene rule | PMID
rxn00269_c0: glycine:oxygen oxidoreductase (deaminating) | H2O + O2 + Glycine -> NH3 + H2O2 + Glyoxalate | cytosol | 1.4.3.3, 1.4.3.19 | - | -
rxn04092_c0: D-alanine:oxygen oxidoreductase (deaminating) | H2O + O2 + D-Alanine -> NH3 + Pyruvate + H2O2 | cytosol | 1.4.3.3, 1.4.3.19 | - | -
rxn03909_c0: 1-Deoxy-D-xylulose-5-phosphate pyruvate-lyase (carboxylating) | H+ + Pyruvate + Glyceraldehyde3-phosphate -> CO2 + 1-deoxy-D-xylulose5-phosphate | cytosol | 2.2.1.7, 4.1.3.37 | NC_019729_1_4121925_4123823 | -
rxn27289_c0: thiazole synthase | 1-deoxy-D-xylulose5-phosphate + Iminoglycine + C-terminal Gly-NH-CH(2)-C(O)SH residue -> 2 H2O + (2R,5Z)-4-methyl-5-[2-(phosphonatooxy)ethylidene]-2,5-dihydro-1,3-thiazole-2-carboxylate + C-terminal Gly-Gly residue | cytosol | 2.8.1.10 | NC_019729_1_4085311_4086093 | -
rxn04093_c0: sarcosine:oxygen oxidoreductase (deaminating) | H2O + O2 + Sarcosine -> H2O2 + Glyoxalate + Methanamine | cytosol | 1.4.3.3, 1.4.3.19 | - | -
rxn04094_c0: N-ethylglycine:oxygen oxidoreductase (deaminating) | H2O + O2 + N-Ethylglycine -> H2O2 + Glyoxalate + Ethylamine | cytosol | 1.4.3.3, 1.4.3.19 | - | -
rxn23045_c0: glycine oxidase | O2 + Glycine -> H+ + H2O2 + Iminoglycine | cytosol | 1.4.3.3, 1.4.3.19 | - | -
rxn25837_c0: RXN-9787 | L-Cysteine + a [ThiI sulfur-carrier protein]-L-cysteine -> L-Alanine + a ThiI persulfide | cytosol | 2.8.1.7 | NC_019729_1_1604450_1603296 or NC_019729_1_2178272_2177136 or NC_019729_1_3831636_3830422 | -
rxn25838_c0: RXN-9788 | 2 Reducedferredoxin + a ThiI persulfide + Adenylated-ThiS-Proteins -> AMP + 2 Oxidizedferredoxin + a [ThiI sulfur-carrier protein]-L-cysteine + C-terminal Gly-NH-CH(2)-C(O)SH residue | cytosol | 2.8.1.7 | NC_019729_1_1604450_1603296 or NC_019729_1_2178272_2177136 or NC_019729_1_3831636_3830422 | -

Genes: NC_019729_1_4121925_4123823, NC_019729_1_1604450_1603296, NC_019729_1_2178272_2177136, NC_019729_1_3831636_3830422, NC_019729_1_4085311_4086093